# Cardiolipin Biosynthesis CL(i-14:0/i-14:0/a-17:0/i-17:0)[rac] (SMP0505220)

Organism: Mus musculus
Category: Metabolite Pathway / Metabolic

## Summary
Cardiolipin (CL) is an important component of the inner mitochondrial membrane where it constitutes about 20% of the total lipid composition. It is essential for the optimal function of numerous enzymes that are involved in mitochondrial energy metabolism (Wikipedia). Cardiolipin biosynthesis occurs mainly in the mitochondria, but there also exists an alternative synthesis route for CDP-diacylglycerol that takes place in the endoplasmic reticulum. This second route may supplement this pathway. All membrane-localized enzymes are coloured dark green in the image. First, dihydroxyacetone phosphate (or glycerone phosphate) from glycolysis is used by the cytosolic enzyme glycerol-3-phosphate dehydrogenase [NAD(+)] to synthesize sn-glycerol 3-phosphate. Second, the mitochondrial outer membrane enzyme glycerol-3-phosphate acyltransferase esterifies an acyl-group to the sn-1 position of sn-glycerol 3-phosphate to form 1-acyl-sn-glycerol 3-phosphate (lysophosphatidic acid or LPA). Third, the enzyme 1-acyl-sn-glycerol-3-phosphate acyltransferase converts LPA into phosphatidic acid (PA or 1,2-diacyl-sn-glycerol 3-phosphate) by esterifying an acyl-group to the sn-2 position of the glycerol backbone. PA is then transferred to the inner mitochondrial membrane to continue cardiolipin synthesis. Fourth, magnesium-dependent phosphatidate cytidylyltransferase catalyzes the conversion of PA into CDP-diacylglycerol. Fifth, CDP-diacylglycerol--glycerol-3-phosphate 3-phosphatidyltransferase synthesizes phosphatidylglycerophosphate (PGP). Sixth, phosphatidylglycerophosphatase and protein-tyrosine phosphatase dephosphorylates PGP to form phosphatidylglycerol (PG). Last, cardiolipin synthase catalyzes the synthesis of cardiolipin by transferring a phosphatidyl group from a second CDP-diacylglycerol to PG. It requires a divalent metal cation cofactor.

## References
PMID 3027100, PMID 3755721, PMID 3015943, PMID 1721057, PMID 16682971, PMID 16141072